Pathway: Metabolic pathways - Polaribacter sp. BM10 (part 4 of 6)
KEGG pathway pola01100
Organism: Polaribacter sp. BM10 (Prokaryotes > Bacteria > Bacteroidota > Polaribacter)
The steps and any description are KEGG's general ones. This genome's genes are matched to them by orthology.

Molybdenum cofactor biosynthesis, GTP => molybdenum cofactor (module M00880, partly present):
Step 2: (8S)-3',8-Cyclo-7,8-dihydroguanosine 5'-triphosphate <=> Precursor Z. (8S)-3',8-Cyclo-7,8-dihydroguanosine 5'-triphosphate + H2O <=> Precursor Z + Diphosphate (R11372, EC 4.6.1.17). Catalysed by cyclic pyranopterin monophosphate synthase: BXQ17_11935.
Step 3: Precursor Z <=> Molybdopterin. Precursor Z + 2 Thiocarboxy-[sulfur-carrier protein] <=> Molybdopterin + 2 Sulfur-carrier protein (R09395, EC 2.8.1.12). Catalysed by molybdopterin synthase catalytic subunit: BXQ17_11575.
Step 4: Molybdopterin <=> Adenylated molybdopterin. Reaction R09726. No gene is listed for this step.
Step 5: Adenylated molybdopterin <=> Molybdoenzyme molybdenum cofactor. Adenylated molybdopterin + Molybdate <=> Molybdoenzyme molybdenum cofactor + AMP + H2O (R09735, EC 2.10.1.1). Catalysed by molybdopterin molybdotransferase: BXQ17_11930.

UDP-MurNAc biosynthesis, Fru-6P => UDP-MurNAc (module M00995, partly present):
Step 1: D-Fructose 6-phosphate <=> D-Glucosamine 6-phosphate. L-Glutamine + D-Fructose 6-phosphate <=> L-Glutamate + D-Glucosamine 6-phosphate (R00768, EC 2.6.1.16). Catalysed by glutamine---fructose-6-phosphate transaminase (isomerizing): BXQ17_11385.
Step 2: D-Glucosamine 6-phosphate <=> alpha-D-Glucosamine 1-phosphate. Reaction R02060. No gene is listed for this step.
Step 3: alpha-D-Glucosamine 1-phosphate <=> N-Acetyl-alpha-D-glucosamine 1-phosphate. Reaction R05332. No gene is listed for this step.
Step 4: N-Acetyl-alpha-D-glucosamine 1-phosphate <=> UDP-N-acetyl-alpha-D-glucosamine. Reaction R00416. No gene is listed for this step.
Step 5: UDP-N-acetyl-alpha-D-glucosamine <=> UDP-N-acetyl-3-(1-carboxyvinyl)-D-glucosamine. Phosphoenolpyruvate + UDP-N-acetyl-alpha-D-glucosamine <=> UDP-N-acetyl-3-(1-carboxyvinyl)-D-glucosamine + Orthophosphate (R00660, EC 2.5.1.7). Catalysed by UDP-N-acetylglucosamine 1-carboxyvinyltransferase: BXQ17_02230.
Step 6: UDP-N-acetyl-3-(1-carboxyvinyl)-D-glucosamine <=> UDP-N-acetylmuramate. UDP-N-acetylmuramate + NAD+ <=> UDP-N-acetyl-3-(1-carboxyvinyl)-D-glucosamine + NADH + H+ (R03191, EC 1.3.1.98). Catalysed by UDP-N-acetylmuramate dehydrogenase: BXQ17_01705. Alternatively: UDP-N-acetylmuramate + NADP+ <=> UDP-N-acetyl-3-(1-carboxyvinyl)-D-glucosamine + NADPH + H+ (R03192, EC 1.3.1.98). Catalysed by UDP-N-acetylmuramate dehydrogenase: BXQ17_01705.

UDP-ManNAc3NAcA biosynthesis, UDP-GlcNAc => UDP-ManNAc3NAcA (module M01035, partly present):
Step 1: UDP-N-acetyl-alpha-D-glucosamine <=> UDP-N-acetyl-2-amino-2-deoxy-D-glucuronate. Reaction R00421 (BXQ17_13890), as in step 1 of module M01036.
Step 2: UDP-N-acetyl-2-amino-2-deoxy-D-glucuronate <=> UDP-2-acetamido-2-deoxy-alpha-D-ribo-hex-3-uluronate. UDP-N-acetyl-2-amino-2-deoxy-D-glucuronate + NAD+ <=> UDP-2-acetamido-2-deoxy-alpha-D-ribo-hex-3-uluronate + NADH + H+ (R10140, EC 1.1.1.335). Catalysed by UDP-N-acetyl-2-amino-2-deoxyglucuronate dehydrogenase: BXQ17_13895.
Step 3: UDP-2-acetamido-2-deoxy-alpha-D-ribo-hex-3-uluronate <=> UDP-2-acetamido-3-amino-2,3-dideoxy-alpha-D-glucuronate. UDP-2-acetamido-2-deoxy-alpha-D-ribo-hex-3-uluronate + L-Glutamate <=> UDP-2-acetamido-3-amino-2,3-dideoxy-alpha-D-glucuronate + 2-Oxoglutarate (R10141, EC 2.6.1.98). Catalysed by UDP-2-acetamido-2-deoxy-ribo-hexuluronate aminotransferase: BXQ17_06925.
Step 4: UDP-2-acetamido-3-amino-2,3-dideoxy-alpha-D-glucuronate <=> UDP-2,3-diacetamido-2,3-dideoxy-alpha-D-glucuronate. Acetyl-CoA + UDP-2-acetamido-3-amino-2,3-dideoxy-alpha-D-glucuronate <=> CoA + UDP-2,3-diacetamido-2,3-dideoxy-alpha-D-glucuronate (R10100, EC 2.3.1.201). Catalysed by UDP-2-acetamido-3-amino-2,3-dideoxy-glucuronate N-acetyltransferase: BXQ17_11425.
Step 5: UDP-2,3-diacetamido-2,3-dideoxy-alpha-D-glucuronate <=> UDP-2,3-diacetamido-2,3-dideoxy-alpha-D-mannuronate. Reaction R09600. No gene is listed for this step.

GDP-D-Rha4N biosynthesis, Fru-6P => GDP-D-Rha4N (module M01006, partly present):
Step 1: D-Fructose 6-phosphate <=> D-Mannose 6-phosphate. D-Mannose 6-phosphate <=> D-Fructose 6-phosphate (R00772, EC 5.3.1.8). Catalysed by mannose-6-phosphate isomerase: BXQ17_03605.
Step 2: D-Mannose 6-phosphate <=> D-Mannose 1-phosphate (R01818, EC 5.4.2.8). Catalysed by phosphomannomutase: BXQ17_05455.
Step 3: D-Mannose 1-phosphate <=> GDP-mannose. Reaction R00885. No gene is listed for this step.
Step 4: GDP-mannose <=> GDP-4-dehydro-6-deoxy-D-mannose. Reaction R00888 (BXQ17_13920), as in step 1 of module M01016.
Step 5: GDP-4-dehydro-6-deoxy-D-mannose <=> GDP-4-amino-4,6-dideoxy-alpha-D-mannose. GDP-4-amino-4,6-dideoxy-alpha-D-mannose + 2-Oxoglutarate <=> GDP-4-dehydro-6-deoxy-D-mannose + L-Glutamate (R10460, EC 2.6.1.102). Catalysed by perosamine synthetase: BXQ17_13940.

Phenylalanine biosynthesis, chorismate => phenylpyruvate => phenylalanine (module M00024, partly present):
Step 1: Chorismate <=> Prephenate (R01715, EC 5.4.99.5). Catalysed by chorismate mutase: BXQ17_12645.
Step 2: Prephenate <=> Phenylpyruvate. Prephenate <=> Phenylpyruvate + H2O + CO2 (R01373, EC 4.2.1.51). Catalysed by prephenate dehydratase: BXQ17_12630.
Step 3: Phenylpyruvate <=> L-Phenylalanine. L-Phenylalanine + 2-Oxoglutarate <=> Phenylpyruvate + L-Glutamate (R00694, EC 2.6.1.1, 2.6.1.9). Catalysed by aspartate aminotransferase: BXQ17_01710, BXQ17_06900; histidinol-phosphate aminotransferase: BXQ17_02825, BXQ17_08515.

Methionine degradation (module M00035, partly present):
Step 1: L-Methionine <=> S-Adenosyl-L-methionine. Orthophosphate + Diphosphate + S-Adenosyl-L-methionine <=> ATP + L-Methionine + H2O (R00177, EC 2.5.1.6). Catalysed by S-adenosylmethionine synthetase: BXQ17_13020.
Step 2: S-Adenosyl-L-methionine <=> S-Adenosyl-L-homocysteine. Reaction R04858. No gene is listed for this step.
Step 3: S-Adenosyl-L-homocysteine <=> L-Homocysteine. S-Adenosyl-L-homocysteine + H2O <=> Adenosine + L-Homocysteine (R00192, EC 3.13.2.1). Catalysed by adenosylhomocysteinase: BXQ17_08530.
Step 4: L-Serine + L-Homocysteine <=> L-Cystathionine. L-Serine + L-Homocysteine <=> L-Cystathionine + H2O (R01290, EC 4.2.1.22). Catalysed by cystathionine beta-synthase: BXQ17_01630, BXQ17_02805.

Assimilatory sulfate reduction, sulfate => H2S (module M00176, partly present):
Step 1: Sulfate <=> Adenylyl sulfate. ATP + Sulfate <=> Diphosphate + Adenylyl sulfate (R00529, EC 2.7.7.4). Catalysed by sulfate adenylyltransferase subunit 1: BXQ17_13065; sulfate adenylyltransferase subunit 2: BXQ17_13060.
Step 2: Adenylyl sulfate <=> 3'-Phosphoadenylyl sulfate. Reaction R00509. No gene is listed for this step.
Step 3: 3'-Phosphoadenylyl sulfate <=> Sulfite. Thioredoxin + 3'-Phosphoadenylyl sulfate <=> Thioredoxin disulfide + Sulfite + Adenosine 3',5'-bisphosphate (R02021, EC 1.8.4.8). Catalysed by phosphoadenosine phosphosulfate reductase: BXQ17_13055.
Step 4: Sulfite <=> Hydrogen sulfide. Hydrogen sulfide + 6 Oxidized ferredoxin + 3 H2O <=> Sulfite + 6 Reduced ferredoxin + 6 H+ (R00859, EC 1.8.7.1). Catalysed by sulfite reductase (ferredoxin): BXQ17_13070.

Hydroxyproline degradation, trans-4-hydroxy-L-proline => 2-oxoglutarate (module M00948, partly present):
Step 1: Hydroxyproline <=> cis-4-Hydroxy-D-proline (R03296, EC 5.1.1.8). Catalysed by 4-hydroxyproline epimerase: BXQ17_12230.
Step 2: cis-4-Hydroxy-D-proline <=> 1-Pyrroline-4-hydroxy-2-carboxylate. Reaction R11428. No gene is listed for this step.
Step 3: 1-Pyrroline-4-hydroxy-2-carboxylate <=> 2,5-Dioxopentanoate. 1-Pyrroline-4-hydroxy-2-carboxylate + H2O <=> 2,5-Dioxopentanoate + Ammonia (R02280, EC 3.5.4.22). Catalysed by 1-pyrroline-4-hydroxy-2-carboxylate deaminase: BXQ17_12215.
Step 4: 2,5-Dioxopentanoate <=> 2-Oxoglutarate. 2,5-Dioxopentanoate + NADP+ + H2O <=> 2-Oxoglutarate + NADPH + H+ (R00264, EC 1.2.1.26). Catalysed by 2,5-dioxopentanoate dehydrogenase: BXQ17_12220.

Guanine ribonucleotide degradation, GMP => Urate (module M00959, partly present):
Step 1: GMP <=> Guanosine. GMP + H2O <=> Guanosine + Orthophosphate (R01227, EC 3.1.3.5). Catalysed by 5'-nucleotidase: BXQ17_03365; 5'/3'-nucleotidase: BXQ17_07305; 5'-nucleotidase / UDP-sugar diphosphatase: BXQ17_04625.
Step 2: Guanosine <=> Guanine. Guanosine + Orthophosphate <=> Guanine + alpha-D-Ribose 1-phosphate (R02147, EC 2.4.2.1). Catalysed by purine-nucleoside phosphorylase: BXQ17_07015.
Step 3: Guanine <=> Xanthine. Guanine + H2O <=> Xanthine + Ammonia (R01676, EC 3.5.4.3). Catalysed by guanine deaminase: BXQ17_04860.
Step 4: Xanthine <=> Urate. Reaction R02103 or R02107. No gene is listed for this step.

Thiamine salvage pathway, HMP/HET => TMP (module M00899, partly present):
Step 1: 5-(2-Hydroxyethyl)-4-methylthiazole <=> 4-Methyl-5-(2-phosphooxyethyl)thiazole. Reaction R04448. No gene is listed for this step.
Step 2: New starting compound: 4-Amino-5-hydroxymethyl-2-methylpyrimidine <=> 4-Amino-2-methyl-5-(phosphooxymethyl)pyrimidine. ATP + 4-Amino-5-hydroxymethyl-2-methylpyrimidine <=> ADP + 4-Amino-2-methyl-5-(phosphooxymethyl)pyrimidine (R03471, EC 2.7.1.49). Catalysed by hydroxymethylpyrimidine/phosphomethylpyrimidine kinase: BXQ17_04675.
Step 3: 4-Amino-2-methyl-5-(phosphooxymethyl)pyrimidine <=> 4-Amino-5-hydroxymethyl-2-methylpyrimidine diphosphate. Reaction R04509 (BXQ17_04675), as in step 7 of module M00127.
Step 4: 4-Amino-5-hydroxymethyl-2-methylpyrimidine diphosphate + 4-Methyl-5-(2-phosphooxyethyl)thiazole <=> Thiamin monophosphate. 4-Amino-5-hydroxymethyl-2-methylpyrimidine diphosphate + 4-Methyl-5-(2-phosphooxyethyl)thiazole <=> Diphosphate + Thiamin monophosphate (R03223, EC 2.5.1.3). Catalysed by thiamine-phosphate pyrophosphorylase: BXQ17_04670, BXQ17_04680.

Serine biosynthesis, glycerate-3P => serine (module M00020, partly present):
Step 1: 3-Phospho-D-glycerate <=> 3-Phosphonooxypyruvate. 3-Phospho-D-glycerate + NAD+ <=> 3-Phosphonooxypyruvate + NADH + H+ (R01513, EC 1.1.1.95). Catalysed by D-3-phosphoglycerate dehydrogenase / 2-oxoglutarate reductase: BXQ17_02070, BXQ17_06240, BXQ17_10735.
Step 2: 3-Phosphonooxypyruvate <=> O-Phospho-L-serine. O-Phospho-L-serine + 2-Oxoglutarate <=> 3-Phosphonooxypyruvate + L-Glutamate (R04173, EC 2.6.1.52). Catalysed by phosphoserine aminotransferase: BXQ17_02075.
Step 3: O-Phospho-L-serine <=> L-Serine. Reaction R00582. No gene is listed for this step.

Polyamine biosynthesis, arginine => agmatine => putrescine => spermidine (module M00133, partly present):
Step 1: L-Arginine <=> Agmatine. L-Arginine <=> Agmatine + CO2 (R00566, EC 4.1.1.19). Catalysed by arginine decarboxylase: BXQ17_02930.
Step 2: Agmatine <=> Putrescine. Agmatine + H2O <=> Putrescine + Urea (R01157, EC 3.5.3.11). Catalysed by agmatinase: BXQ17_02935.
Step 3: New starting compound: S-Adenosyl-L-methionine <=> S-Adenosylmethioninamine. Reaction R00178. No gene is listed for this step.
Step 4: S-Adenosylmethioninamine + Putrescine <=> Spermidine. Reaction R01920. No gene is listed for this step.

Propanoyl-CoA metabolism, propanoyl-CoA => succinyl-CoA (module M00741, partly present):
Step 1: Propanoyl-CoA <=> (S)-Methylmalonyl-CoA. Reaction R01859. No gene is listed for this step.
Step 2: (S)-Methylmalonyl-CoA <=> (R)-Methylmalonyl-CoA. (R)-Methylmalonyl-CoA <=> (S)-Methylmalonyl-CoA (R02765, EC 5.1.99.1). Catalysed by methylmalonyl-CoA/ethylmalonyl-CoA epimerase: BXQ17_12010.
Step 3: (R)-Methylmalonyl-CoA <=> Succinyl-CoA (R00833, EC 5.4.99.2). Catalysed by methylmalonyl-CoA mutase: BXQ17_14110, BXQ17_14120.

CMP-Neu5Ac biosynthesis, bacteria, UDP-GlcNAc => CMP-Neu5Ac (module M00922, partly present):
Step 1: UDP-N-acetyl-alpha-D-glucosamine <=> N-Acetyl-D-mannosamine. UDP-N-acetyl-alpha-D-glucosamine + H2O <=> N-Acetyl-D-mannosamine + UDP (R00414, EC 3.2.1.183). Catalysed by UDP-N-acetylglucosamine 2-epimerase (hydrolysing): BXQ17_03860.
Step 2: N-Acetyl-D-mannosamine <=> N-Acetylneuraminate. N-Acetylneuraminate + Orthophosphate <=> N-Acetyl-D-mannosamine + Phosphoenolpyruvate + H2O (R01804, EC 2.5.1.56). Catalysed by N-acetylneuraminate synthase: BXQ17_03870.
Step 3: N-Acetylneuraminate <=> CMP-N-acetylneuraminate. Reaction R01117. No gene is listed for this step.

UDP-Xyl/L-Ara biosynthesis, UDP-Glc => UDP-Xyl => UDP-L-Ala (module M00997, partly present):
Step 1: UDP-glucose <=> UDP-glucuronate. UDP-glucose + H2O + 2 NAD+ <=> UDP-glucuronate + 2 NADH + 2 H+ (R00286, EC 1.1.1.22). Catalysed by UDPglucose 6-dehydrogenase: BXQ17_13910.
Step 2: UDP-glucuronate <=> UDP-D-xylose. UDP-glucuronate <=> UDP-D-xylose + CO2 (R01384, EC 4.1.1.35). Catalysed by UDP-glucuronate decarboxylase: BXQ17_03890.
Step 3: UDP-D-xylose <=> UDP-L-arabinose. Reaction R01473. No gene is listed for this step.

Lutein biosynthesis, plants, lycopene => lutein (module M01040, partly present):
Step 1: Lycopene <=> delta-Carotene. Reaction R06963. No gene is listed for this step.
Step 2: delta-Carotene <=> alpha-Carotene (R06962, EC 5.5.1.19). Catalysed by lycopene beta-cyclase: BXQ17_12050.
Step 3: alpha-Carotene <=> Zeinoxanthin. alpha-Carotene + 2 Reduced ferredoxin + H+ + Oxygen <=> Zeinoxanthin + 2 Oxidized ferredoxin + H2O (R07530, EC 1.14.15.24). Catalysed by beta-carotene 3-hydroxylase: BXQ17_04795.
Step 4: Zeinoxanthin <=> Lutein. Reaction R07531. No gene is listed for this step.

CMP-Leg5Ac7Ac biosynthesis, UDP-BacNAc4NAc => CMP-Leg5Ac7Ac (module M01011, partly present):
Step 1: UDP-N,N'-diacetylbacillosamine <=> 2,4-Diacetamido-2,4,6-trideoxy-D-mannopyranose. Reaction R10187. No gene is listed for this step.
Step 2: 2,4-Diacetamido-2,4,6-trideoxy-D-mannopyranose <=> N,N'-Diacetyllegionaminate. 2,4-Diacetamido-2,4,6-trideoxy-D-mannopyranose + Phosphoenolpyruvate + H2O <=> N,N'-Diacetyllegionaminate + Orthophosphate (R10304, EC 2.5.1.101). Catalysed by N,N'-diacetyllegionaminate synthase: BXQ17_13925.
Step 3: N,N'-Diacetyllegionaminate <=> CMP-N,N'-diacetyllegionaminate. CTP + N,N'-Diacetyllegionaminate <=> CMP-N,N'-diacetyllegionaminate + Diphosphate (R10182, EC 2.7.7.82). Catalysed by CMP-N,N'-diacetyllegionaminic acid synthase: BXQ17_03855, BXQ17_13945.

Further reactions:
(S)-3-Hydroxyhexadecanoyl-CoA <=> 3-Oxopalmitoyl-CoA. (S)-3-Hydroxyhexadecanoyl-CoA + NAD+ <=> 3-Oxopalmitoyl-CoA + NADH + H+ (R04737, EC 1.1.1.35). Catalysed by 3-hydroxyacyl-CoA dehydrogenase: BXQ17_00110.
3-Oxopalmitoyl-CoA <=> Tetradecanoyl-CoA + Acetyl-CoA. Tetradecanoyl-CoA + Acetyl-CoA <=> CoA + 3-Oxopalmitoyl-CoA (R03991, EC 2.3.1.16). Catalysed by acetyl-CoA acyltransferase: BXQ17_00105.
(S)-3-Hydroxytetradecanoyl-CoA <=> 3-Oxotetradecanoyl-CoA. (S)-3-Hydroxytetradecanoyl-CoA + NAD+ <=> 3-Oxotetradecanoyl-CoA + NADH (R04739, EC 1.1.1.35). Catalysed by 3-hydroxyacyl-CoA dehydrogenase: BXQ17_00110.
3-Oxotetradecanoyl-CoA <=> Lauroyl-CoA + Acetyl-CoA. Lauroyl-CoA + Acetyl-CoA <=> CoA + 3-Oxotetradecanoyl-CoA (R03858, EC 2.3.1.16). Catalysed by acetyl-CoA acyltransferase: BXQ17_00105.
(S)-3-Hydroxydodecanoyl-CoA <=> 3-Oxododecanoyl-CoA. (S)-3-Hydroxydodecanoyl-CoA + NAD+ <=> 3-Oxododecanoyl-CoA + NADH + H+ (R04741, EC 1.1.1.35). Catalysed by 3-hydroxyacyl-CoA dehydrogenase: BXQ17_00110.
3-Oxododecanoyl-CoA <=> Decanoyl-CoA + Acetyl-CoA. Decanoyl-CoA + Acetyl-CoA <=> CoA + 3-Oxododecanoyl-CoA (R04742, EC 2.3.1.16). Catalysed by acetyl-CoA acyltransferase: BXQ17_00105.
(S)-Hydroxydecanoyl-CoA <=> 3-Oxodecanoyl-CoA. (S)-Hydroxydecanoyl-CoA + NAD+ <=> 3-Oxodecanoyl-CoA + NADH + H+ (R04743, EC 1.1.1.35). Catalysed by 3-hydroxyacyl-CoA dehydrogenase: BXQ17_00110.
3-Oxodecanoyl-CoA <=> Octanoyl-CoA + Acetyl-CoA. Octanoyl-CoA + Acetyl-CoA <=> CoA + 3-Oxodecanoyl-CoA (R03778, EC 2.3.1.16). Catalysed by acetyl-CoA acyltransferase: BXQ17_00105.
(S)-3-Hydroxyoctanoyl-CoA <=> 3-Oxooctanoyl-CoA. (S)-3-Hydroxyoctanoyl-CoA + NAD+ <=> 3-Oxooctanoyl-CoA + NADH + H+ (R04745, EC 1.1.1.35). Catalysed by 3-hydroxyacyl-CoA dehydrogenase: BXQ17_00110.
3-Oxooctanoyl-CoA <=> Hexanoyl-CoA + Acetyl-CoA. Hexanoyl-CoA + Acetyl-CoA <=> CoA + 3-Oxooctanoyl-CoA (R04747, EC 2.3.1.16). Catalysed by acetyl-CoA acyltransferase: BXQ17_00105.
(S)-Hydroxyhexanoyl-CoA <=> 3-Oxohexanoyl-CoA. (S)-Hydroxyhexanoyl-CoA + NAD+ <=> 3-Oxohexanoyl-CoA + NADH + H+ (R04748, EC 1.1.1.35). Catalysed by 3-hydroxyacyl-CoA dehydrogenase: BXQ17_00110.
3-Oxohexanoyl-CoA <=> Butanoyl-CoA + Acetyl-CoA. Acetyl-CoA + Butanoyl-CoA <=> CoA + 3-Oxohexanoyl-CoA (R01177, EC 2.3.1.16, 2.3.1.9). Catalysed by acetyl-CoA C-acetyltransferase: BXQ17_01110; acetyl-CoA acyltransferase: BXQ17_00105.
Crotonoyl-CoA <=> (S)-3-Hydroxybutanoyl-CoA. (S)-3-Hydroxybutanoyl-CoA <=> Crotonoyl-CoA + H2O (R03026, EC 4.2.1.150). Catalysed by short-chain-enoyl-CoA hydratase: BXQ17_11730.
(S)-3-Hydroxybutanoyl-CoA <=> Acetoacetyl-CoA. (S)-3-Hydroxybutanoyl-CoA + NAD+ <=> Acetoacetyl-CoA + NADH + H+ (R01975, EC 1.1.1.35). Catalysed by 3-hydroxyacyl-CoA dehydrogenase: BXQ17_00110.
2-Hydroxymuconate semialdehyde <=> 2-Hydroxymuconate. 2-Hydroxymuconate semialdehyde + NAD+ + H2O <=> 2-Hydroxymuconate + NADH + H+ (R02762, EC 1.2.1.85). Catalysed by aminomuconate-semialdehyde/2-hydroxymuconate-6-semialdehyde dehydrogenase: BXQ17_06205.
2-Hydroxy-5-methyl-cis,cis-muconic semialdehyde <=> 2-Hydroxy-5-methyl-cis,cis-muconate. 2-Hydroxy-5-methyl-cis,cis-muconic semialdehyde + NAD+ + H2O <=> 2-Hydroxy-5-methyl-cis,cis-muconate + NADH + H+ (R05353, EC 1.2.1.85). Catalysed by aminomuconate-semialdehyde/2-hydroxymuconate-6-semialdehyde dehydrogenase: BXQ17_06205.
3-Oxo-OPC8-CoA <=> OPC6-CoA. OPC6-CoA + Acetyl-CoA <=> CoA + 3-Oxo-OPC8-CoA (R07891, EC 2.3.1.16). Catalysed by acetyl-CoA acyltransferase: BXQ17_00105.
3-Oxo-OPC6-CoA <=> OPC4-CoA. OPC4-CoA + Acetyl-CoA <=> CoA + 3-Oxo-OPC6-CoA (R07895, EC 2.3.1.16). Catalysed by acetyl-CoA acyltransferase: BXQ17_00105.
3-Oxo-OPC4-CoA <=> (+)-7-Isojasmonic acid CoA. (+)-7-Isojasmonic acid CoA + Acetyl-CoA <=> CoA + 3-Oxo-OPC4-CoA (R07899, EC 2.3.1.16). Catalysed by acetyl-CoA acyltransferase: BXQ17_00105.
(2S)-Ethylmalonyl-CoA <=> (2R)-Ethylmalonyl-CoA (R09979, EC 5.1.99.1). Catalysed by methylmalonyl-CoA/ethylmalonyl-CoA epimerase: BXQ17_12010.
2-Oxoglutarate <=> L-Glutamate. L-Glutamate + NADP+ + H2O <=> 2-Oxoglutarate + Ammonia + NADPH + H+ (R00248, EC 1.4.1.13, 1.4.1.4). Catalysed by glutamate dehydrogenase (NADP+): BXQ17_10980; glutamate synthase (NADPH) large chain: BXQ17_13805; glutamate synthase (NADPH) small chain: gltD (BXQ17_13800).
D-Erythrose 4-phosphate + Glycerone phosphate <=> Sedoheptulose 1,7-bisphosphate. Sedoheptulose 1,7-bisphosphate <=> Glycerone phosphate + D-Erythrose 4-phosphate (R01829, EC 4.1.2.13). Catalysed by fructose-bisphosphate aldolase, class II: BXQ17_08395.
5-Oxopentanoate <=> Glutarate. 5-Oxopentanoate + NAD+ + H2O <=> Glutarate + NADH + H+ (R02401, EC 1.2.1.20). Catalysed by succinate-semialdehyde dehydrogenase / glutarate-semialdehyde dehydrogenase: BXQ17_00570, BXQ17_14095.
Glutaryl-CoA <=> Crotonoyl-CoA. Glutaryl-CoA + Electron-transferring flavoprotein <=> Crotonoyl-CoA + Reduced electron-transferring flavoprotein + CO2 (R02488, EC 1.3.8.6). Catalysed by glutaryl-CoA dehydrogenase: BXQ17_09185.
L-2-Aminoadipate 6-semialdehyde <=> L-2-Aminoadipate (R13037). Catalysed by L-aminoadipate-semialdehyde dehydrogenase: BXQ17_11210.
alpha-D-Glucose 6-phosphate <=> beta-D-Glucose 6-phosphate (R02739, EC 5.3.1.9). Catalysed by glucose-6-phosphate isomerase: BXQ17_09505.
Uridine <=> alpha-D-Ribose 1-phosphate. Uridine + Orthophosphate <=> Uracil + alpha-D-Ribose 1-phosphate (R01876, EC 2.4.2.3). Catalysed by uridine phosphorylase: BXQ17_02740.
2-Methoxy-6-all-trans-polyprenyl-1,4-benzoquinol <=> 5-Methoxy-2-methyl-3-(all-trans-polyprenyl)benzene-1,4-diol. S-Adenosyl-L-methionine + 2-Methoxy-6-all-trans-polyprenyl-1,4-benzoquinol <=> S-Adenosyl-L-homocysteine + 5-Methoxy-2-methyl-3-(all-trans-polyprenyl)benzene-1,4-diol (R09737, EC 2.1.1.201). Catalysed by demethylmenaquinone methyltransferase / 2-methoxy-6-polyprenyl-1,4-benzoquinol methylase: BXQ17_08415.
D-Xylulose <=> D-Xylulose 5-phosphate. ATP + D-Xylulose <=> ADP + D-Xylulose 5-phosphate (R01639, EC 2.7.1.17). Catalysed by xylulokinase: BXQ17_09785.
Cob(II)yrinate a,c diamide <=> Adenosyl cobyrinate a,c diamide. 2 ATP + 2 Cob(II)yrinate a,c diamide + [Reduced NADPH---hemoprotein reductase] <=> 2 Triphosphate + 2 Adenosyl cobyrinate a,c diamide + [Oxidized NADPH---hemoprotein reductase] (R12184, EC 2.5.1.17). Catalysed by cob(I)alamin adenosyltransferase: BXQ17_04885.
Phenylacetyl-CoA <=> 2-(1,2-Epoxy-1,2-dihydrophenyl)acetyl-CoA. Phenylacetyl-CoA + Oxygen + NADPH + H+ <=> 2-(1,2-Epoxy-1,2-dihydrophenyl)acetyl-CoA + H2O + NADP+ (R09838, EC 1.14.13.149). Catalysed by ring-1,2-phenylacetyl-CoA epoxidase subunit PaaE: BXQ17_09375.
(3S)-3-Hydroxyadipyl-CoA <=> 3-Oxoadipyl-CoA. (3S)-3-Hydroxyadipyl-CoA + NAD+ <=> 3-Oxoadipyl-CoA + NADH + H+ (R06941, EC 1.1.1.157). Catalysed by 3-hydroxybutyryl-CoA dehydrogenase: BXQ17_04105.
3-Oxoadipyl-CoA <=> Succinyl-CoA. Succinyl-CoA + Acetyl-CoA <=> CoA + 3-Oxoadipyl-CoA (R00829, EC 2.3.1.16). Catalysed by acetyl-CoA acyltransferase: BXQ17_00105.
Coproporphyrin III <=> Fe-coproporphyrin III. Fe-coproporphyrin III + 2 H+ <=> Coproporphyrin III + Fe2+ (R11329, EC 4.99.1.9). Catalysed by protoporphyrin/coproporphyrin ferrochelatase: BXQ17_00255.
Glycine <=> Iminoglycine. Glycine + Oxygen <=> Iminoglycine + Hydrogen peroxide (R07463, EC 1.4.3.19). Catalysed by glycine oxidase: BXQ17_12965.
(Z)-But-2-ene-1,2,3-tricarboxylate <=> (2S,3R)-3-Hydroxybutane-1,2,3-tricarboxylate. (2S,3R)-3-Hydroxybutane-1,2,3-tricarboxylate <=> (Z)-But-2-ene-1,2,3-tricarboxylate + H2O (R04425, EC 4.2.1.99). Catalysed by aconitate hydratase 2 / 2-methylisocitrate dehydratase: BXQ17_02250; aconitate hydratase A / 2-methylisocitrate dehydratase: BXQ17_02255.
L-Leucine <=> 4-Methyl-2-oxopentanoate. L-Leucine + 2-Oxoglutarate <=> 4-Methyl-2-oxopentanoate + L-Glutamate (R01090, EC 2.6.1.42). Catalysed by branched-chain amino acid aminotransferase: BXQ17_05385, BXQ17_07540.
4-Methyl-2-oxopentanoate + Thiamin diphosphate <=> 3-Methyl-1-hydroxybutyl-ThPP + CO2 (R07601, EC 1.2.4.4). Catalysed by 2-oxoisovalerate dehydrogenase E1 component: BXQ17_03090.
3-Methyl-1-hydroxybutyl-ThPP + Enzyme N6-(lipoyl)lysine <=> [Dihydrolipoyllysine-residue (2-methylpropanoyl)transferase] S-(3-methylbutanoyl)dihydrolipoyllysine + Thiamin diphosphate (R07602, EC 1.2.4.4). Catalysed by 2-oxoisovalerate dehydrogenase E1 component: BXQ17_03090.
3-Methylcrotonyl-CoA <=> 3-Methylglutaconyl-CoA. ATP + 3-Methylcrotonyl-CoA + HCO3- <=> ADP + Orthophosphate + 3-Methylglutaconyl-CoA (R04138, EC 6.4.1.4). Catalysed by 3-methylcrotonyl-CoA carboxylase beta subunit: BXQ17_00485.
(S)-3-Hydroxy-3-methylglutaryl-CoA <=> Acetoacetate. (S)-3-Hydroxy-3-methylglutaryl-CoA <=> Acetyl-CoA + Acetoacetate (R01360, EC 4.1.3.4). Catalysed by hydroxymethylglutaryl-CoA lyase: BXQ17_04635.
D-Glyceraldehyde 3-phosphate + Pyruvate <=> 1-Deoxy-D-xylulose 5-phosphate. Pyruvate + D-Glyceraldehyde 3-phosphate <=> 1-Deoxy-D-xylulose 5-phosphate + CO2 (R05636, EC 2.2.1.7). Catalysed by 1-deoxy-D-xylulose-5-phosphate synthase: BXQ17_11615.
Oxaloacetate <=> L-Aspartate. L-Aspartate + 2-Oxoglutarate <=> Oxaloacetate + L-Glutamate (R00355, EC 2.6.1.1). Catalysed by aspartate aminotransferase: BXQ17_01710, BXQ17_06900.
Coenzyme M 7-mercaptoheptanoylthreonine-phosphate heterodisulfide <=> Coenzyme B + Coenzyme M. Coenzyme M 7-mercaptoheptanoylthreonine-phosphate heterodisulfide + Dihydromethanophenazine <=> Coenzyme B + Coenzyme M + Methanophenazine (R04540, EC 1.8.98.1). Catalysed by heterodisulfide reductase subunit D: BXQ17_00410.
Anthraniloyl-CoA <=> 2-Methylquinolin-4-ol. Anthraniloyl-CoA + 2 Malonyl-CoA <=> 2-Methylquinolin-4-ol + 3 CO2 + 3 CoA (R12049, EC 2.3.1.-). Catalysed by acyl carrier protein: BXQ17_10350, BXQ17_11045.
Indoleglycerol phosphate <=> Indole. Indoleglycerol phosphate <=> Indole + D-Glyceraldehyde 3-phosphate (R02340, EC 4.2.1.20). Catalysed by tryptophan synthase alpha chain: BXQ17_06745; tryptophan synthase beta chain: BXQ17_06755.
Acetate <=> Acetyl-CoA. ATP + Acetate + CoA <=> AMP + Diphosphate + Acetyl-CoA (R00235, EC 6.2.1.1). Catalysed by acetyl-CoA synthetase: BXQ17_01355.
5,10-Methylenetetrahydrofolate <=> 5-Methyltetrahydrofolate. 5-Methyltetrahydrofolate + NAD+ <=> 5,10-Methylenetetrahydrofolate + NADH + H+ (R07168, EC 1.5.1.54). Catalysed by methylenetetrahydrofolate reductase (NADH): BXQ17_13115.
2-Oxo-3-hydroxy-4-phosphobutanoate <=> O-Phospho-4-hydroxy-L-threonine. O-Phospho-4-hydroxy-L-threonine + 2-Oxoglutarate <=> 2-Oxo-3-hydroxy-4-phosphobutanoate + L-Glutamate (R05085, EC 2.6.1.52). Catalysed by phosphoserine aminotransferase: BXQ17_02075.
3-Amino-2-oxopropyl phosphate <=> Pyridoxine phosphate. 3-Amino-2-oxopropyl phosphate + 1-Deoxy-D-xylulose 5-phosphate <=> Pyridoxine phosphate + Orthophosphate + 2 H2O (R05838, EC 2.6.99.2). Catalysed by pyridoxine 5-phosphate synthase: BXQ17_07730.
Pyridoxine phosphate <=> Pyridoxal phosphate. Pyridoxine phosphate + Oxygen <=> Hydrogen peroxide + Pyridoxal phosphate (R00278, EC 1.4.3.5). Catalysed by pyridoxamine 5'-phosphate oxidase: BXQ17_00230.
D-Glyceraldehyde 3-phosphate <=> 3-Phospho-D-glycerate. D-Glyceraldehyde 3-phosphate + NADP+ + H2O <=> 3-Phospho-D-glycerate + NADPH + H+ (R01058, EC 1.2.1.9). Catalysed by glyceraldehyde-3-phosphate dehydrogenase (NADP+): BXQ17_08665.
IMP <=> Inosine. IMP + H2O <=> Inosine + Orthophosphate (R01126, EC 3.1.3.5). Catalysed by 5'-nucleotidase: BXQ17_03365; 5'/3'-nucleotidase: BXQ17_07305; 5'-nucleotidase / UDP-sugar diphosphatase: BXQ17_04625.
AMP <=> Adenosine. AMP + H2O <=> Adenosine + Orthophosphate (R00183, EC 3.1.3.5). Catalysed by 5'-nucleotidase: BXQ17_03365; 5'/3'-nucleotidase: BXQ17_07305; 5'-nucleotidase / UDP-sugar diphosphatase: BXQ17_04625.
Inosine <=> Hypoxanthine. Inosine + Orthophosphate <=> Hypoxanthine + alpha-D-Ribose 1-phosphate (R01863, EC 2.4.2.1). Catalysed by purine-nucleoside phosphorylase: BXQ17_07015.
Thiamin monophosphate <=> Thiamine. Thiamin monophosphate + H2O <=> Thiamine + Orthophosphate (R02135, EC 3.1.3.1, 3.1.3.100). Catalysed by alkaline phosphatase: BXQ17_07035, BXQ17_07040; ribosome biogenesis GTPase / thiamine phosphate phosphatase: BXQ17_12655.
Thiamine <=> Thiamin diphosphate. ATP + Thiamine <=> AMP + Thiamin diphosphate (R00619, EC 2.7.6.2). Catalysed by thiamine pyrophosphokinase: BXQ17_07710.
N-Formimino-L-glutamate <=> L-Glutamate. N-Formimino-L-glutamate + H2O <=> L-Glutamate + Formamide (R02285, EC 3.5.3.8). Catalysed by formiminoglutamase: BXQ17_12940.
L-Threonine <=> 2-Oxobutanoate. L-Threonine <=> 2-Oxobutanoate + Ammonia (R00996, EC 4.3.1.19). Catalysed by threonine dehydratase: BXQ17_08670.
7,8-Dihydroneopterin 3'-triphosphate <=> 6-Pyruvoyltetrahydropterin. 7,8-Dihydroneopterin 3'-triphosphate <=> 6-Pyruvoyltetrahydropterin + Triphosphate (R04286, EC 4.2.3.12). Catalysed by 6-pyruvoyltetrahydropterin/6-carboxytetrahydropterin synthase: BXQ17_04505, BXQ17_09635.
L-Serine <=> O-Acetyl-L-serine. L-Serine + Acetyl-CoA <=> O-Acetyl-L-serine + CoA (R00586, EC 2.3.1.30). Catalysed by serine O-acetyltransferase: BXQ17_03865, BXQ17_13095.
N-Acetyl-D-mannosamine 6-phosphate <=> N-Acetylneuraminate 9-phosphate. N-Acetylneuraminate 9-phosphate + Orthophosphate <=> N-Acetyl-D-mannosamine 6-phosphate + Phosphoenolpyruvate + H2O (R04435, EC 2.5.1.56). Catalysed by N-acetylneuraminate synthase: BXQ17_03870.
Ammonia <=> L-Glutamine. ATP + L-Glutamate + Ammonia <=> ADP + Orthophosphate + L-Glutamine (R00253, EC 6.3.1.2). Catalysed by glutamine synthetase: BXQ17_13705, BXQ17_13710.
(2R)-3-Sulfolactate <=> 3-Sulfopyruvate. (2R)-3-Sulfolactate + NAD+ <=> 3-Sulfopyruvate + NADH + H+ (R07136, EC 1.1.1.37). Catalysed by malate dehydrogenase: BXQ17_06815.
N-Acetylornithine <=> L-Ornithine. N-Acetylornithine + H2O <=> Acetate + L-Ornithine (R00669, EC 3.5.1.16). Catalysed by acetylornithine deacetylase: BXQ17_04485.
5-Carboxymethyl-2-hydroxymuconate <=> 5-Carboxy-2-oxohept-3-enedioate (R04379, EC 5.3.3.10). Catalysed by 5-carboxymethyl-2-hydroxymuconate isomerase: BXQ17_00295.
D-Galacturonate <=> D-Tagaturonate (R01983, EC 5.3.1.12). Catalysed by glucuronate isomerase: BXQ17_09940.
4'-Dephosphorylated 1-PEtN-KDO-lipid A <=> H. pylori KDO-lipid A. 4'-Dephosphorylated 1-PEtN-KDO-lipid A + H2O <=> H. pylori KDO-lipid A + (R)-3-(Tetradecanoyloxy)hexadecanoic acid (R12204, EC 3.1.1.-). Catalysed by lipid A 3-O-deacylase: BXQ17_05310.
L-Serine <=> Pyruvate. L-Serine <=> Pyruvate + Ammonia (R00220, EC 4.3.1.17, 4.3.1.19). Catalysed by L-serine dehydratase: BXQ17_06100; threonine dehydratase: BXQ17_08670.
L-Histidine <=> Hercynine. L-Histidine + 3 S-Adenosyl-L-methionine + H+ <=> Hercynine + 3 S-Adenosyl-L-homocysteine (R01169, EC 2.1.1.44). Catalysed by L-histidine Nalpha-methyltransferase: BXQ17_02435.
Decaprenol phosphate + UDP-N-acetyl-D-glucosamine <=> GlcNAc-pyrophosphoryldecaprenol. UDP-N-acetyl-D-glucosamine + Decaprenol phosphate <=> UMP + GlcNAc-pyrophosphoryldecaprenol (R12075, EC 2.7.8.35). Catalysed by UDP-GlcNAc:undecaprenyl-phosphate/decaprenyl-phosphate GlcNAc-1-phosphate transferase: BXQ17_13990.
(S)-Malate <=> Pyruvate + CO2. (S)-Malate + NADP+ <=> Pyruvate + CO2 + NADPH + H+ (R00216, EC 1.1.1.40). Catalysed by malate dehydrogenase (oxaloacetate-decarboxylating)(NADP+): BXQ17_11530.
cis,cis-Muconate <=> (S)-5-Oxo-2,5-dihydrofuran-2-acetate (R06989, EC 5.5.1.1). Catalysed by muconate cycloisomerase: BXQ17_09850.
1-Acyl-sn-glycerol 3-phosphate <=> Phosphatidate. Phosphatidate + CoA <=> 1-Acyl-sn-glycerol 3-phosphate + Acyl-CoA (R02241, EC 2.3.1.51). Catalysed by 1-acyl-sn-glycerol-3-phosphate acyltransferase: BXQ17_00705, BXQ17_09310, BXQ17_09485.
Canthaxanthin <=> Phoenicoxanthin. Canthaxanthin + 2 Reduced ferredoxin + H+ + Oxygen <=> Phoenicoxanthin + 2 Oxidized ferredoxin + H2O (R07568, EC 1.14.15.24). Catalysed by beta-carotene 3-hydroxylase: BXQ17_04795.
Phoenicoxanthin <=> Astaxanthin. Phoenicoxanthin + 2 Reduced ferredoxin + H+ + Oxygen <=> Astaxanthin + 2 Oxidized ferredoxin + H2O (R07572, EC 1.14.15.24). Catalysed by beta-carotene 3-hydroxylase: BXQ17_04795.
1,6-Anhydro-N-acetyl-beta-muramate <=> N-Acetylmuramic acid 6-phosphate. ATP + 1,6-Anhydro-N-acetyl-beta-muramate + H2O <=> ADP + N-Acetylmuramic acid 6-phosphate (R12755, EC 2.7.1.170). Catalysed by anhydro-N-acetylmuramic acid kinase: BXQ17_13840.
Prephenate <=> 3-(4-Hydroxyphenyl)pyruvate. Prephenate + NAD+ <=> 3-(4-Hydroxyphenyl)pyruvate + CO2 + NADH + H+ (R01728, EC 1.3.1.12). Catalysed by prephenate dehydrogenase: BXQ17_12640.
Succinate semialdehyde <=> Succinate. Succinate semialdehyde + NAD+ + H2O <=> Succinate + NADH + H+ (R00713, EC 1.2.1.16). Catalysed by succinate-semialdehyde dehydrogenase / glutarate-semialdehyde dehydrogenase: BXQ17_00570, BXQ17_14095.
Succinate semialdehyde <=> Succinate. Succinate semialdehyde + NADP+ + H2O <=> Succinate + NADPH + H+ (R00714, EC 1.2.1.16, 1.2.1.79). Catalysed by succinate-semialdehyde dehydrogenase / glutarate-semialdehyde dehydrogenase: BXQ17_00570, BXQ17_14095.
alpha-D-Glucose 6-phosphate <=> D-Glucose 1-phosphate. D-Glucose 1-phosphate <=> alpha-D-Glucose 6-phosphate (R00959, EC 5.4.2.2). Catalysed by phosphoglucomutase: BXQ17_05195.
L-Arogenate <=> L-Phenylalanine. L-Arogenate <=> L-Phenylalanine + H2O + CO2 (R00691, EC 4.2.1.51). Catalysed by prephenate dehydratase: BXQ17_12630.
L-Glutamate 5-semialdehyde <=> L-Glutamate. L-Glutamate 5-semialdehyde + NADP+ + H2O <=> L-Glutamate + NADPH + H+ (R13148, EC 1.2.1.88). Catalysed by 1-pyrroline-5-carboxylate dehydrogenase: BXQ17_12755.
D-Glucose 1-phosphate <=> D-Glucose 6-phosphate (R08639, EC 5.4.2.2). Catalysed by phosphoglucomutase: BXQ17_05195.
